AGORA2 Escherichia coli 8 0416: Fatty acid biosynthesis
Organism: Escherichia coli 8 0416
3 reactions and 2 genes.

reaction | equation | compartment | EC | gene rule | PMID
3-Hydroxy-OPC4-CoA :NAD+ Oxidoreductase | 3-Hydroxy-OPC4-CoA + NAD+ <-> 3-Oxo-OPC4-CoA + H+ + NADH | cytosol | - | BF06_RS03730 or BF06_RS11555 | -
3-Hydroxy-OPC6-CoA:NAD+ Oxidoreductase | 3-Hydroxy-OPC6-CoA + NAD+ <-> 3-Oxo-OPC6-CoA + H+ + NADH | cytosol | - | BF06_RS11555 or BF06_RS03730 | -
3-Hydroxy-OPC8-CoA:NAD+ Oxidoreductase | 3-Hydroxy-OPC8-CoA + NAD+ <-> 3-Oxo-OPC8-CoA + H+ + NADH | cytosol | - | BF06_RS11555 or BF06_RS03730 | -

Genes: BF06_RS03730, BF06_RS11555